Cardiolipin Biosynthesis CL(19:0/16:0/19:0/16:0) (SMP0671520)

Organism: Escherichia coli DORA_B_14
Category: Metabolite Pathway / Metabolic

Description:
Phospholipids are membrane components in E. coli. The major phospholipids of E. coli are phosphatidylethanolamine, phosphatidylglycerol, and cardiolipin. All phospholipids contain sn-glycerol-3-phosphate esterified with fatty acids at the sn-1 and sn-2 positions. The reaction starts from a glycerone phosphate (dihydroxyacetone phosphate) produced in glycolysis. The glycerone phosphate is transformed into an sn-glycerol 3-phosphate (glycerol 3 phosphate) by NADPH-driven glycerol-3-phosphate dehydrogenase. sn-Glycerol 3-phosphate is transformed to a 1-acyl-sn-glycerol 3-phosphate (lysophosphatidic acid). This can be achieved by an sn-glycerol-3-phosphate acyltransferase that interacts either with a long-chain acyl-CoA or with an acyl-[acp]. The 1-acyl-sn-glycerol 3-phosphate is transformed into a 1,2-diacyl-sn-glycerol 3-phosphate (phosphatidic acid) through a 1-acylglycerol-3-phosphate O-acyltransferase. This compound is then converted into a CPD-diacylglycerol through a CTP phosphatidate cytididyltransferase. CPD-diacylglycerol can be transformed either into an L-1-phosphatidylserine or an L-1-phosphatidylglycerol-phosphate through a phosphatidylserine synthase or a phosphatidylglycerophosphate synthase, respectively. The L-1-phosphatidylserine transforms into L-1-phosphatidylethanolamine through a phosphatidylserine decarboxylase. On the other hand, L-1-phosphatidylglycerol-phosphate gets transformed into an L-1-phosphatidyl-glycerol through a phosphatidylglycerophosphatase. These 2 products combine to produce a cardiolipin and an ethanolamine. The L-1 phosphatidyl-glycerol can also interact with cardiolipin synthase resulting in a glycerol and a cardiolipin.

References:
PMID 8041620, PMID 9278503, PMID 16738553, PMID 10074094, PMID 6251087, PMID 6997313, PMID 1557036, PMID 2995358, PMID 2002065, PMID 9205837, PMID 3042771, PMID 7610040, PMID 3003065, PMID 8195097, PMID 9097040, PMID 2846511, PMID 8940025